Path2Models BMID000000141650: Linoleic acid metabolism
Organism: Cyanothece sp. (strain PCC 8801)
1 reaction and 3 genes.
The model assigns no subsystems; reactions are grouped by the KEGG pathway of their KEGG reaction, so a group may be only a fragment of its pathway. Arrows are two-way because the pipeline did not curate directions.

1. Linoleoyl-CoA,hydrogen-donor:oxygen oxidoreductase (MNXR60361_i), EC 1.14.19.-, 1.14.19.3
   2 H2O + gamma-linolenate + an oxidized electron acceptor ⇌ AH2 + linoleate + dioxygen  (intracellular)
   Genes: MetaCyc_GHLK_1634_MONOMER or MetaCyc_GHLK_2836_MONOMER or MetaCyc_GHLK_3539_MONOMER
   KEGG R07063

Genes: MetaCyc_GHLK_1634_MONOMER, MetaCyc_GHLK_2836_MONOMER, MetaCyc_GHLK_3539_MONOMER